Organism: Homo sapiens
Category: Metabolite Pathway / Metabolic

## Description
A triglyceride (TG, triacylglycerol, TAG, or triacylglyceride) is an ester derived from glycerol and three fatty acids. Triglycerides are the main constituents of body fat in humans and other animals, as well as vegetable fat. They are also present in the blood to enable the bidirectional transference of adipose fat and blood glucose from the liver, and are a major component of human skin oils. (Wikipedia) De novo biosynthesis of triglycerides is also known as the phosphatidic acid pathway, and it is mainly associated with the liver and adipose tissue. All membrane-localized enzymes are coloured dark green in the image. First, dihydroxyacetone phosphate (or glycerone phosphate) from glycolysis is used by the cytosolic enzyme glycerol-3-phosphate dehydrogenase [NAD(+)] to synthesize sn-glycerol 3-phosphate. Second, the mitochondrial outer membrane enzyme glycerol-3-phosphate acyltransferase esterifies an acyl-group to the sn-1 position of sn-glycerol 3-phosphate to form 1-acyl-sn-glycerol 3-phosphate (lysophosphatidic acid or LPA). The next three steps are localized to the endoplasmic reticulum membrane. The enzyme 1-acyl-sn-glycerol-3-phosphate acyltransferase converts LPA into phosphatidic acid (1,2-diacyl-sn-glycerol 3-phosphate) by esterifying an acyl-group to the sn-2 position of the glycerol backbone. Next, magnesium-dependent phosphatidate phosphatase catalyzes the conversion of phosphatidic acid into diacylglycerol. Last, the enzyme diacylglycerol O-acyltransferase synthesizes triacylglycerol from diacylglycerol and a fatty acyl-CoA.

## Reactions and transport
1. NADH + Dihydroxyacetone phosphate + Hydrogen Ion => NAD + Glycerol 3-phosphate; enzyme: Glycerol-3-phosphate dehydrogenase [NAD(+)], cytoplasmic (GPD1)
2. Isotetracosanoyl-CoA + Glycerol 3-phosphate => Coenzyme A + LPA(i-24:0/0:0); enzyme: Glycerol-3-phosphate acyltransferase 1, mitochondrial (GPAM)
3. Stearoyl-CoA + LPA(i-24:0/0:0) => Coenzyme A + PA(i-24:0/18:0); enzyme: 1-acyl-sn-glycerol-3-phosphate acyltransferase alpha (AGPAT1)
4. Water + PA(i-24:0/18:0) => DG(i-24:0/18:0/0:0) + Phosphate; enzyme: Phosphatidate phosphatase LPIN1 (LPIN1)
5. DG(i-24:0/18:0/0:0) + Heptadecanoyl-CoA => Coenzyme A + TG(i-24:0/18:0/17:0); enzyme: Diacylglycerol O-acyltransferase 1 (DGAT1)

## Linked pathways
Glycolysis via Dihydroxyacetone phosphate

## Proteins
Glycerol-3-phosphate acyltransferase 1, mitochondrial (GPAM, Q9HCL2); Glycerol-3-phosphate dehydrogenase [NAD(+)], cytoplasmic (GPD1, P21695); 1-acyl-sn-glycerol-3-phosphate acyltransferase alpha (AGPAT1, Q99943); Diacylglycerol O-acyltransferase 1 (DGAT1, O75907); Phosphatidate phosphatase LPIN1 (LPIN1, Q14693)

## Metabolites
Coenzyme A; DG(i-24:0/18:0/0:0); Dihydroxyacetone phosphate; Glycerol 3-phosphate; Heptadecanoyl-CoA; Hydrogen Ion; Isotetracosanoyl-CoA; LPA(i-24:0/0:0); NAD; NADH; PA(i-24:0/18:0); Phosphate; Stearoyl-CoA; TG(i-24:0/18:0/17:0); Water

## References
PMID 18238778, PMID 21873652, PMID 16214399, PMID 8944226, PMID 24549054, PMID 7772607, PMID 14702039, PMID 17974005

Pathway: De Novo Triacylglycerol Biosynthesis TG(i-24:0/18:0/17:0) (SMP0042659, PW043563)